Pathway: Biosynthesis of cofactors - Pseudomonas alvandae B21-020 (part 2 of 2)
KEGG pathway pcas01240
Organism: Pseudomonas alvandae B21-020 (Prokaryotes > Bacteria > other Gammaproteobacteria > Pseudomonas)
Derived from the reference map by orthology, which does not show that the pathway is active here.

Molybdenum cofactor biosynthesis, GTP => molybdenum cofactor (module M00880, complete in this genome):
5) Adenylated molybdopterin => Molybdoenzyme molybdenum cofactor. Adenylated molybdopterin + Molybdate <=> Molybdoenzyme molybdenum cofactor + AMP + H2O (R09735, EC 2.10.1.1). Catalysed by molybdopterin molybdotransferase: LOY40_13860, LOY40_20015.

Adenine ribonucleotide biosynthesis, IMP => ADP,ATP (module M00049, complete in this genome):
1) IMP => N6-(1,2-Dicarboxyethyl)-AMP. GTP + IMP + L-Aspartate <=> GDP + Orthophosphate + N6-(1,2-Dicarboxyethyl)-AMP (R01135, EC 6.3.4.4). Catalysed by adenylosuccinate synthase: LOY40_02945.
2) N6-(1,2-Dicarboxyethyl)-AMP => AMP. N6-(1,2-Dicarboxyethyl)-AMP <=> Fumarate + AMP (R01083, EC 4.3.2.2). Catalysed by adenylosuccinate lyase: purB (LOY40_18640).
3) AMP => ADP. ATP + AMP <=> 2 ADP (R00127, EC 2.7.4.3). Catalysed by adenylate kinase: adk (LOY40_23280).
4) ADP => ATP. ATP + NDP <=> ADP + Nucleoside triphosphate (R00331, EC 2.7.4.6). Catalysed by nucleoside-diphosphate kinase: ndk.

Lipoic acid biosynthesis, plants and bacteria, octanoyl-ACP => dihydrolipoyl-E2/H (module M00881, complete in this genome):
1) Octanoyl-[acp] => [Lipoyl-carrier protein E2]-N6-octanoyl-L-lysine. Octanoyl-[acp] + Lipoyl-carrier protein E2 <=> [Lipoyl-carrier protein E2]-N6-octanoyl-L-lysine + Acyl-carrier protein (R12427, EC 2.3.1.181). Catalysed by lipoyl(octanoyl) transferase: lipB (LOY40_25275).
2) [Lipoyl-carrier protein E2]-N6-octanoyl-L-lysine => Enzyme N6-(dihydrolipoyl)lysine. [Lipoyl-carrier protein E2]-N6-octanoyl-L-lysine + [Fe-S] cluster scaffold protein carrying a [4Fe-4S]2+ cluster + 2 S-Adenosyl-L-methionine + 2 Reduced [2Fe-2S] ferredoxin + 8 H+ <=> Enzyme N6-(dihydrolipoyl)lysine + [Fe-S] cluster scaffold protein + 2 Hydrogen sulfide + 4 Fe2+ + 2 L-Methionine + 2 5'-Deoxyadenosine + 2 Oxidized [2Fe-2S] ferredoxin (R12423, EC 2.8.1.8). Catalysed by lipoyl synthase: lipA (LOY40_25270).
3) From the substrate of step 1: Octanoyl-[acp] => [Glycine cleavage system H]-N6-octanoyl-L-lysine. Octanoyl-[acp] + Glycine cleavage system H <=> [Glycine cleavage system H]-N6-octanoyl-L-lysine + Acyl-carrier protein (R12428, EC 2.3.1.181). Catalysed by lipoyl(octanoyl) transferase: lipB.
4) [Glycine cleavage system H]-N6-octanoyl-L-lysine => Dihydrolipoylprotein. [Glycine cleavage system H]-N6-octanoyl-L-lysine + [Fe-S] cluster scaffold protein carrying a [4Fe-4S]2+ cluster + 2 S-Adenosyl-L-methionine + 2 Reduced [2Fe-2S] ferredoxin + 8 H+ <=> Dihydrolipoylprotein + [Fe-S] cluster scaffold protein + 2 Hydrogen sulfide + 4 Fe2+ + 2 L-Methionine + 2 5'-Deoxyadenosine + 2 Oxidized [2Fe-2S] ferredoxin (R12424, EC 2.8.1.8). Catalysed by lipoyl synthase: lipA.

Glutathione biosynthesis, glutamate => glutathione (module M00118, complete in this genome):
1) L-Glutamate => gamma-L-Glutamyl-L-cysteine. ATP + L-Glutamate + L-Cysteine <=> ADP + Orthophosphate + gamma-L-Glutamyl-L-cysteine (R00894, EC 6.3.2.2). Catalysed by glutamate---cysteine ligase: gshA (LOY40_01450).
2) gamma-L-Glutamyl-L-cysteine => Glutathione. ATP + gamma-L-Glutamyl-L-cysteine + Glycine <=> ADP + Orthophosphate + Glutathione (R00497, EC 6.3.2.3). Catalysed by glutathione synthase: gshB (LOY40_27260).

Cobalamin biosynthesis, anaerobic, uroporphyrinogen III => sirohydrochlorin => cobyrinate a,c-diamide (module M00924, partly present):
1) Uroporphyrinogen III => Precorrin 2. 2 S-Adenosyl-L-methionine + Uroporphyrinogen III <=> 2 S-Adenosyl-L-homocysteine + Precorrin 2 (R03194, EC 2.1.1.107). Catalysed by uroporphyrin-III C-methyltransferase / precorrin-2 dehydrogenase / sirohydrochlorin ferrochelatase: cysG (LOY40_18550); uroporphyrin-III C-methyltransferase: cobA (LOY40_13730), cobA (LOY40_19845); uroporphyrin-III C-methyltransferase: LOY40_28140.
2) Precorrin 2 => Sirohydrochlorin. Precorrin 2 + NAD+ <=> Sirohydrochlorin + NADH + H+ (R03947, EC 1.3.1.76). Catalysed by uroporphyrin-III C-methyltransferase / precorrin-2 dehydrogenase / sirohydrochlorin ferrochelatase: cysG.
3) Sirohydrochlorin => Cobalt-sirohydrochlorin. Reaction R05807. No gene is listed for this step.
4) Cobalt-sirohydrochlorin => Cobalt-factor III. Cobalt-sirohydrochlorin + S-Adenosyl-L-methionine <=> Cobalt-factor III + S-Adenosyl-L-homocysteine (R05808, EC 2.1.1.151). Catalysed by precorrin-2/cobalt-factor-2 C20-methyltransferase: LOY40_03335.
5) Cobalt-factor III => Cobalt-precorrin 4. S-Adenosyl-L-methionine + Cobalt-factor III + Reduced acceptor <=> S-Adenosyl-L-homocysteine + Cobalt-precorrin 4 + Acceptor (R11580, EC 2.1.1.272). Catalysed by cobalt-precorrin 5A hydrolase / cobalt-factor III methyltransferase / precorrin-3B C17-methyltransferase: cobJ (LOY40_03340).
6) Cobalt-precorrin 4 => Cobalt-precorrin 5A. Cobalt-precorrin 4 + S-Adenosyl-L-methionine <=> Cobalt-precorrin 5A + S-Adenosyl-L-homocysteine (R05810, EC 2.1.1.271). Catalysed by precorrin-4/cobalt-precorrin-4 C11-methyltransferase: cobM (LOY40_10755).
7) Cobalt-precorrin 5A => Cobalt-precorrin 5B. Cobalt-precorrin 5A + H2O <=> Cobalt-precorrin 5B + Acetaldehyde (R07772, EC 3.7.1.12). Catalysed by cobalt-precorrin 5A hydrolase: LOY40_10760; cobalt-precorrin 5A hydrolase / cobalt-factor III methyltransferase / precorrin-3B C17-methyltransferase: cobJ.
8) Cobalt-precorrin 5B => Cobalt-precorrin 6. Cobalt-precorrin 5B + S-Adenosyl-L-methionine <=> Cobalt-precorrin 6 + S-Adenosyl-L-homocysteine (R07773, EC 2.1.1.195). Catalysed by cobalt-precorrin-5B (C1)-methyltransferase: LOY40_03315.
9) Cobalt-precorrin 6 => Cobalt-dihydro-precorrin 6. Cobalt-precorrin 6 + NADH + H+ <=> Cobalt-dihydro-precorrin 6 + NAD+ (R05812, EC 1.3.1.106). Catalysed by precorrin-6A/cobalt-precorrin-6A reductase: LOY40_03310.
10) Cobalt-dihydro-precorrin 6 => Cobalt-precorrin 7. Cobalt-dihydro-precorrin 6 + S-Adenosyl-L-methionine <=> Cobalt-precorrin 7 + S-Adenosyl-L-homocysteine + CO2 (R07774, EC 2.1.1.196). Catalysed by precorrin-6B C5,15-methyltransferase / cobalt-precorrin-6B C5,C15-methyltransferase: cbiE (LOY40_03320).
11) Cobalt-precorrin 7 => Cobalt-precorrin 8. Cobalt-precorrin 7 + S-Adenosyl-L-methionine <=> Cobalt-precorrin 8 + S-Adenosyl-L-homocysteine (R07775, EC 2.1.1.289). Catalysed by precorrin-6B C5,15-methyltransferase / cobalt-precorrin-6B C5,C15-methyltransferase: cbiE.
12) Cobalt-precorrin 8 <=> Cobyrinate (R05814, EC 5.4.99.60). Catalysed by precorrin-8X/cobalt-precorrin-8 methylmutase: LOY40_03330.
13) Cobyrinate => Cob(II)yrinate a,c diamide. Cobyrinate + 2 L-Glutamine + 2 ATP + 2 H2O <=> Cob(II)yrinate a,c diamide + 2 L-Glutamate + 2 ADP + 2 Orthophosphate (R05815, EC 6.3.5.11). Catalysed by cobyrinic acid a,c-diamide synthase: LOY40_07025.

Cobalamin biosynthesis, aerobic, uroporphyrinogen III => precorrin 2 => cobyrinate a,c-diamide (module M00925, partly present):
1) Uroporphyrinogen III => Precorrin 2. Reaction R03194 (cysG, cobA, LOY40_28140), as in step 1 of module M00924.
2) Precorrin 2 => Precorrin 3A. S-Adenosyl-L-methionine + Precorrin 2 <=> S-Adenosyl-L-homocysteine + Precorrin 3A + H+ (R03948, EC 2.1.1.130). Catalysed by precorrin-2/cobalt-factor-2 C20-methyltransferase: LOY40_03335.
3) Precorrin 3A => Precorrin 3B. Precorrin 3A + Oxygen + NADH + H+ <=> Precorrin 3B + NAD+ + H2O (R05217, EC 1.14.13.83). Catalysed by precorrin-3B synthase: cobG (LOY40_03325).
4) Precorrin 3B => Precorrin 4. S-Adenosyl-L-methionine + Precorrin 3B <=> S-Adenosyl-L-homocysteine + Precorrin 4 (R05180, EC 2.1.1.131). Catalysed by cobalt-precorrin 5A hydrolase / cobalt-factor III methyltransferase / precorrin-3B C17-methyltransferase: cobJ.
5) Precorrin 4 => Precorrin 5. S-Adenosyl-L-methionine + Precorrin 4 <=> S-Adenosyl-L-homocysteine + Precorrin 5 (R05181, EC 2.1.1.133). Catalysed by precorrin-4/cobalt-precorrin-4 C11-methyltransferase: cobM.
6) Precorrin 5 => Precorrin 6X. Precorrin 6X + Acetate + S-Adenosyl-L-homocysteine <=> Precorrin 5 + S-Adenosyl-L-methionine + H2O (R05219, EC 2.1.1.152). Catalysed by precorrin-6A synthase: cobF (LOY40_10240).
7) Precorrin 6X => Precorrin 6Y. Precorrin 6Y + NADP+ <=> Precorrin 6X + NADPH + H+ (R05150, EC 1.3.1.54). Catalysed by precorrin-6A/cobalt-precorrin-6A reductase: LOY40_03310.
8) Precorrin 6Y => Precorrin 8X. 2 S-Adenosyl-L-methionine + Precorrin 6Y <=> 2 S-Adenosyl-L-homocysteine + Precorrin 8X + CO2 (R05149, EC 2.1.1.132). Catalysed by precorrin-6B C5,15-methyltransferase / cobalt-precorrin-6B C5,C15-methyltransferase: cbiE.
9) Precorrin 8X <=> Hydrogenobyrinate (R05177, EC 5.4.99.61). Catalysed by precorrin-8X/cobalt-precorrin-8 methylmutase: LOY40_03330.
10) Hydrogenobyrinate => Hydrogenobyrinate a,c diamide. Hydrogenobyrinate + 2 L-Glutamine + 2 ATP + 2 H2O <=> Hydrogenobyrinate a,c diamide + 2 Orthophosphate + 2 L-Glutamate + 2 ADP (R05224, EC 6.3.5.9). Catalysed by cobyrinic acid a,c-diamide synthase: LOY40_07025.
11) Hydrogenobyrinate a,c diamide => Cob(II)yrinate a,c diamide. Hydrogenobyrinate a,c diamide + Cobalt ion + ATP + H2O <=> Cob(II)yrinate a,c diamide + Orthophosphate + ADP + H+ (R05227, EC 6.6.1.2). Catalysed by cobaltochelatase CobN: cobN (LOY40_11375).

Heme biosynthesis, plants and bacteria, glutamate => heme (module M00121, partly present):
1) L-Glutamate => L-Glutamyl-tRNA(Glu). tRNA(Glu) + L-Glutamate + ATP <=> L-Glutamyl-tRNA(Glu) + Diphosphate + AMP (R05578, EC 6.1.1.17). Catalysed by glutamyl-tRNA synthetase: gltX (LOY40_19665).
2) L-Glutamyl-tRNA(Glu) => (S)-4-Amino-5-oxopentanoate. L-Glutamyl-tRNA(Glu) + NADPH + H+ <=> (S)-4-Amino-5-oxopentanoate + tRNA(Glu) + NADP+ (R04109, EC 1.2.1.70). Catalysed by glutamyl-tRNA reductase: hemA (LOY40_24150).
3) (S)-4-Amino-5-oxopentanoate => 5-Aminolevulinate. 5-Aminolevulinate <=> (S)-4-Amino-5-oxopentanoate (R02272, EC 5.4.3.8). Catalysed by glutamate-1-semialdehyde 2,1-aminomutase: LOY40_17475, hemL (LOY40_25190).
4) 5-Aminolevulinate => Porphobilinogen. 2 5-Aminolevulinate <=> Porphobilinogen + 2 H2O (R00036, EC 4.2.1.24). Catalysed by porphobilinogen synthase: hemB (LOY40_10305), hemB (LOY40_28045).
5) Porphobilinogen => Hydroxymethylbilane. 4 Porphobilinogen + H2O <=> Hydroxymethylbilane + 4 Ammonia (R00084, EC 2.5.1.61). Catalysed by hydroxymethylbilane synthase: hemC (LOY40_28150).
6) Hydroxymethylbilane => Uroporphyrinogen III. Reaction R03165. No gene is listed for this step.
7) Uroporphyrinogen III => Coproporphyrinogen III. Uroporphyrinogen III <=> Coproporphyrinogen III + 4 CO2 (R03197, EC 4.1.1.37). Catalysed by uroporphyrinogen decarboxylase: hemE (LOY40_02325).
8) Coproporphyrinogen III => Protoporphyrinogen IX. Coproporphyrinogen III + Oxygen <=> Protoporphyrinogen IX + 2 CO2 + 2 H2O (R03220, EC 1.3.3.3). Catalysed by coproporphyrinogen III oxidase: hemF (LOY40_00320). Alternatively: Coproporphyrinogen III + 2 S-Adenosyl-L-methionine <=> Protoporphyrinogen IX + 2 CO2 + 2 L-Methionine + 2 5'-Deoxyadenosine (R06895, EC 1.3.98.3). Catalysed by oxygen-independent coproporphyrinogen III oxidase: hemN (LOY40_09140), LOY40_13680, hemN (LOY40_13685).
9) Protoporphyrinogen IX => Protoporphyrin. Protoporphyrinogen IX + 3 Acceptor <=> Protoporphyrin + 3 Reduced acceptor (R12605, EC 1.3.99.-). Catalysed by protoporphyrinogen IX oxidase: hemJ (LOY40_26180).
10) Protoporphyrin => Heme. Protoporphyrin + Fe2+ <=> Heme + 2 H+ (R00310, EC 4.98.1.1). Catalysed by protoporphyrin/coproporphyrin ferrochelatase: hemH (LOY40_24085).

Thiamine biosynthesis, prokaryotes, AIR (+ DXP/glycine) => TMP/TPP (module M00895, partly present):
1) Sulfur-carrier protein => Adenylyl-[sulfur-carrier protein]. Reaction R07459. No gene is listed for this step.
2) Adenylyl-[sulfur-carrier protein] => Thiocarboxy-[sulfur-carrier protein]. [Enzyme]-S-sulfanylcysteine + Adenylyl-[sulfur-carrier protein] + Reduced acceptor <=> AMP + Thiocarboxy-[sulfur-carrier protein] + [Enzyme]-cysteine + Acceptor (R07461, EC 2.8.1.4). Catalysed by tRNA uracil 4-sulfurtransferase: thiI (LOY40_01980).
3) New starting compound: Glycine => Iminoglycine. Glycine + Oxygen <=> Iminoglycine + Hydrogen peroxide (R07463, EC 1.4.3.19). Catalysed by glycine oxidase: thiO (LOY40_24730).
4) 1-Deoxy-D-xylulose 5-phosphate + Iminoglycine + Thiocarboxy-[sulfur-carrier protein] => 2-[(2R,5Z)-2-Carboxy-4-methylthiazol-5(2H)-ylidene]ethyl phosphate. 1-Deoxy-D-xylulose 5-phosphate + Iminoglycine + Thiocarboxy-[sulfur-carrier protein] <=> 2-[(2R,5Z)-2-Carboxy-4-methylthiazol-5(2H)-ylidene]ethyl phosphate + Sulfur-carrier protein + 2 H2O (R10247, EC 2.8.1.10). Catalysed by thiazole synthase: LOY40_27360.
5) 2-[(2R,5Z)-2-Carboxy-4-methylthiazol-5(2H)-ylidene]ethyl phosphate => 2-(2-Carboxy-4-methylthiazol-5-yl)ethyl phosphate. Reaction R09977. No gene is listed for this step.
6) New starting compound: Aminoimidazole ribotide => 4-Amino-2-methyl-5-(phosphooxymethyl)pyrimidine. Aminoimidazole ribotide + S-Adenosyl-L-methionine <=> 4-Amino-2-methyl-5-(phosphooxymethyl)pyrimidine + 5'-Deoxyadenosine + L-Methionine + Formate + CO (R03472, EC 4.1.99.17). Catalysed by phosphomethylpyrimidine synthase: thiC (LOY40_02775).
7) 4-Amino-2-methyl-5-(phosphooxymethyl)pyrimidine => 4-Amino-5-hydroxymethyl-2-methylpyrimidine diphosphate. ATP + 4-Amino-2-methyl-5-(phosphooxymethyl)pyrimidine <=> ADP + 4-Amino-5-hydroxymethyl-2-methylpyrimidine diphosphate (R04509, EC 2.7.4.7). Catalysed by hydroxymethylpyrimidine/phosphomethylpyrimidine kinase: LOY40_25180.
8) 4-Amino-5-hydroxymethyl-2-methylpyrimidine diphosphate + 2-(2-Carboxy-4-methylthiazol-5-yl)ethyl phosphate => Thiamin monophosphate. 4-Amino-5-hydroxymethyl-2-methylpyrimidine diphosphate + 2-(2-Carboxy-4-methylthiazol-5-yl)ethyl phosphate <=> Thiamin monophosphate + Diphosphate + CO2 (R10712, EC 2.5.1.3). Catalysed by thiamine-phosphate pyrophosphorylase: thiE (LOY40_25185).
9) Thiamin monophosphate => Thiamin diphosphate. ATP + Thiamin monophosphate <=> ADP + Thiamin diphosphate (R00617, EC 2.7.4.16). Catalysed by thiamine-monophosphate kinase: thiL (LOY40_25710).

De novo pyrimidine biosynthesis, glutamine (+ PRPP) => UMP (module M00051, partly present):
1) L-Glutamine => Carbamoyl phosphate. 2 ATP + L-Glutamine + HCO3- + H2O <=> 2 ADP + Orthophosphate + L-Glutamate + Carbamoyl phosphate (R00575, EC 6.3.5.5). Catalysed by carbamoyl-phosphate synthase large subunit: carB (LOY40_03975); carbamoyl-phosphate synthase small subunit: carA (LOY40_03970).
2) Carbamoyl phosphate => N-Carbamoyl-L-aspartate. Carbamoyl phosphate + L-Aspartate <=> Orthophosphate + N-Carbamoyl-L-aspartate (R01397, EC 2.1.3.2). Catalysed by aspartate carbamoyltransferase catalytic subunit: LOY40_27285.
3) N-Carbamoyl-L-aspartate => (S)-Dihydroorotate. (S)-Dihydroorotate + H2O <=> N-Carbamoyl-L-aspartate (R01993, EC 3.5.2.3). Catalysed by dihydroorotase: pyrC (LOY40_06260), LOY40_27290.
4) (S)-Dihydroorotate => Orotate. (S)-Dihydroorotate + Quinone <=> Orotate + Hydroquinone (R01868, EC 1.3.5.2). Catalysed by dihydroorotate dehydrogenase: LOY40_09005.
5) Orotate + 5-Phospho-alpha-D-ribose 1-diphosphate => Orotidine 5'-phosphate. Orotidine 5'-phosphate + Diphosphate <=> Orotate + 5-Phospho-alpha-D-ribose 1-diphosphate (R01870, EC 2.4.2.10). Catalysed by orotate phosphoribosyltransferase: pyrE (LOY40_28440).
6) Orotidine 5'-phosphate => UMP. Orotidine 5'-phosphate <=> UMP + CO2 (R00965, EC 4.1.1.23). Catalysed by orotidine-5'-phosphate decarboxylase: pyrF (LOY40_07995).

C1-unit interconversion, prokaryotes (module M00140, partly present):
1) Tetrahydrofolate => 5,10-Methylenetetrahydrofolate. 5,10-Methylenetetrahydrofolate + Glycine + H2O <=> Tetrahydrofolate + L-Serine (R00945, EC 2.1.2.1). Catalysed by glycine hydroxymethyltransferase: LOY40_24895, LOY40_26780.
2) 5,10-Methylenetetrahydrofolate <=> 5,10-Methenyltetrahydrofolate. 5,10-Methylenetetrahydrofolate + NADP+ <=> 5,10-Methenyltetrahydrofolate + NADPH (R01220, EC 1.5.1.5). Catalysed by methylenetetrahydrofolate dehydrogenase (NADP+) / methenyltetrahydrofolate cyclohydrolase: folD (LOY40_09895).
3) 5,10-Methenyltetrahydrofolate <=> 10-Formyltetrahydrofolate. 5,10-Methenyltetrahydrofolate + H2O <=> 10-Formyltetrahydrofolate + H+ (R01655, EC 3.5.4.9). Catalysed by methylenetetrahydrofolate dehydrogenase (NADP+) / methenyltetrahydrofolate cyclohydrolase: folD.
4) 10-Formyltetrahydrofolate => Tetrahydrofolate. Reaction R00943. No gene is listed for this step.

Further reactions:
- 1,4-Dihydroxy-2-naphthoyl-CoA => 1,4-Dihydroxy-2-naphthoate. 1,4-Dihydroxy-2-naphthoyl-CoA + H2O <=> 1,4-Dihydroxy-2-naphthoate + CoA (R07262, EC 3.1.2.28). Catalysed by 1,4-dihydroxy-2-naphthoyl-CoA hydrolase: LOY40_07955.
- Demethylmenaquinol => Menaquinol. Demethylmenaquinol + S-Adenosyl-L-methionine <=> Menaquinol + S-Adenosyl-L-homocysteine (R09736, EC 2.1.1.163). Catalysed by demethylmenaquinone methyltransferase / 2-methoxy-6-polyprenyl-1,4-benzoquinol methylase: ubiE.
- Coproporphyrin III => Fe-coproporphyrin III. Fe-coproporphyrin III + 2 H+ <=> Coproporphyrin III + Fe2+ (R11329, EC 4.99.1.9). Catalysed by protoporphyrin/coproporphyrin ferrochelatase: hemH.
- Sirohydrochlorin => Siroheme. Siroheme + 2 H+ <=> Fe2+ + Sirohydrochlorin (R02864, EC 4.99.1.4). Catalysed by uroporphyrin-III C-methyltransferase / precorrin-2 dehydrogenase / sirohydrochlorin ferrochelatase: cysG.
- D-Glucose 1-phosphate => UDP-glucose. UTP + D-Glucose 1-phosphate <=> Diphosphate + UDP-glucose (R00289, EC 2.7.7.9). Catalysed by UTP--glucose-1-phosphate uridylyltransferase: galU (LOY40_11295).
- UDP-glucose => UDP-glucuronate. UDP-glucose + H2O + 2 NAD+ <=> UDP-glucuronate + 2 NADH + 2 H+ (R00286, EC 1.1.1.22). Catalysed by UDPglucose 6-dehydrogenase: LOY40_14205, LOY40_19255.
- L-Gulonate => L-Gulono-1,4-lactone. L-Gulono-1,4-lactone + H2O <=> L-Gulonate (R02933, EC 3.1.1.17). Catalysed by gluconolactonase: LOY40_18470.
- 3-Aminopropanal => beta-Alanine. 3-Aminopropanal + NAD+ + H2O <=> beta-Alanine + NADH + H+ (R00904, EC 1.2.1.3). Catalysed by aldehyde dehydrogenase (NAD+): LOY40_16030, LOY40_18310.
- 8-Amino-7-(carboxyamino)nonanoate => Dethiobiotin. 8-Amino-7-(carboxyamino)nonanoate + ATP <=> Dethiobiotin + ADP + Orthophosphate (R12934, EC 6.3.3.3). Catalysed by dethiobiotin synthetase: bioD.
- Siroheme => 12,18-Didecarboxysiroheme. Siroheme <=> 12,18-Didecarboxysiroheme + 2 CO2 (R12000, EC 4.1.1.111). Catalysed by siroheme decarboxylase: LOY40_13740, LOY40_13745, LOY40_13750, LOY40_13755.
- Chorismate => 4-Amino-4-deoxychorismate. Chorismate + L-Glutamine <=> 4-Amino-4-deoxychorismate + L-Glutamate (R01716, EC 2.6.1.85). Catalysed by para-aminobenzoate synthetase component I: pabB (LOY40_08740).
- 4-Amino-4-deoxychorismate => 4-Aminobenzoate. 4-Amino-4-deoxychorismate <=> 4-Aminobenzoate + Pyruvate (R05553, EC 4.1.3.38). Catalysed by 4-amino-4-deoxychorismate lyase: pabC (LOY40_08290).
- Phylloquinone => Phylloquinol. Phylloquinone + NADH + H+ <=> Phylloquinol + NAD+ (R03816, EC 1.6.5.2). Catalysed by NAD(P)H dehydrogenase (quinone): LOY40_15120; NAD(P)H dehydrogenase (quinone): wrbA (LOY40_06905).
- Heme => Heme O. Heme + H2O + trans,trans-Farnesyl diphosphate <=> Heme O + Diphosphate (R07411, EC 2.5.1.141). Catalysed by heme o synthase: cyoE (LOY40_00475), cyoE (LOY40_04790).
- Heme O => Heme A. Heme O + H2O + 2 Acceptor <=> Heme A + 2 Reduced acceptor (R07412, EC 1.17.99.9). Catalysed by heme a synthase: LOY40_00480.
- GTP => 7,8-Dihydroneopterin 3'-triphosphate. GTP + H2O <=> 7,8-Dihydroneopterin 3'-triphosphate + Formate (R00424, EC 3.5.4.16). Catalysed by GTP cyclohydrolase IA: folE; GTP cyclohydrolase IB: folE2.
- 7,8-Dihydroneopterin 3'-triphosphate => 6-Pyruvoyltetrahydropterin. 7,8-Dihydroneopterin 3'-triphosphate <=> 6-Pyruvoyltetrahydropterin + Triphosphate (R04286, EC 4.2.3.12). Catalysed by 6-pyruvoyltetrahydropterin/6-carboxytetrahydropterin synthase: queD (LOY40_19740).
- 4-Methyl-5-(2-phosphooxyethyl)thiazole + 4-Amino-5-hydroxymethyl-2-methylpyrimidine diphosphate => Thiamin monophosphate. 4-Amino-5-hydroxymethyl-2-methylpyrimidine diphosphate + 4-Methyl-5-(2-phosphooxyethyl)thiazole <=> Diphosphate + Thiamin monophosphate (R03223, EC 2.5.1.3). Catalysed by thiamine-phosphate pyrophosphorylase: thiE.
- Menaquinone => Menaquinol. Menaquinone + H+ + NADH <=> Menaquinol + NAD+ (R02964, EC 1.6.5.2). Catalysed by NAD(P)H dehydrogenase (quinone): LOY40_15120; NAD(P)H dehydrogenase (quinone): wrbA.
- NAD+ => NADP+. ATP + NAD+ <=> ADP + NADP+ (R00104, EC 2.7.1.23). Catalysed by NAD+ kinase: LOY40_11910.
- Dihydrofolate <=> Folate. Dihydrofolate + NAD+ <=> Folate + NADH + H+ (R02235, EC 1.5.1.3). Catalysed by dihydrofolate reductase: LOY40_27510.
- Folate => Tetrahydrofolate. Tetrahydrofolate + 2 NAD+ <=> Folate + 2 NADH + 2 H+ (R00937, EC 1.5.1.3). Catalysed by dihydrofolate reductase: LOY40_27510.
- Tetrahydrofolate <=> THF-L-glutamate. ATP + Tetrahydrofolate + L-Glutamate <=> ADP + Orthophosphate + THF-L-glutamate (R00942, EC 6.3.2.17). Catalysed by dihydrofolate synthase / folylpolyglutamate synthase: folC.
- Folate => Tetrahydrofolate. Tetrahydrofolate + 2 NADP+ <=> Folate + 2 NADPH + 2 H+ (R00940, EC 1.5.1.3). Catalysed by dihydrofolate reductase: LOY40_27510.
- Dihydrofolate <=> Folate. Dihydrofolate + NADP+ <=> Folate + NADPH + H+ (R02236, EC 1.5.1.3). Catalysed by dihydrofolate reductase: LOY40_27510.
- UDP-glucuronate <=> UDP-D-galacturonate (R01385, EC 5.1.3.6). Catalysed by UDP-glucuronate 4-epimerase: LOY40_14145, LOY40_19260.
- 4-Amino-5-hydroxymethyl-2-methylpyrimidine => 4-Amino-2-methyl-5-(phosphooxymethyl)pyrimidine. ATP + 4-Amino-5-hydroxymethyl-2-methylpyrimidine <=> ADP + 4-Amino-2-methyl-5-(phosphooxymethyl)pyrimidine (R03471, EC 2.7.1.49). Catalysed by hydroxymethylpyrimidine/phosphomethylpyrimidine kinase: LOY40_25180.
- Enzyme N6-(dihydrolipoyl)lysine <=> Enzyme N6-(lipoyl)lysine. Enzyme N6-(dihydrolipoyl)lysine + NAD+ <=> Enzyme N6-(lipoyl)lysine + NADH + H+ (R07618, EC 1.8.1.4). Catalysed by dihydrolipoyl dehydrogenase: lpdA (LOY40_07850), lpdA (LOY40_10895), lpdA (LOY40_29055).
- Pyridoxal <=> Pyridoxal phosphate. ATP + Pyridoxal <=> ADP + Pyridoxal phosphate (R00174, EC 2.7.1.35). Catalysed by pyridoxine kinase: pdxY (LOY40_28970).
- L-Methionine => S-Adenosyl-L-methionine. Orthophosphate + Diphosphate + S-Adenosyl-L-methionine <=> ATP + L-Methionine + H2O (R00177, EC 2.5.1.6). Catalysed by S-adenosylmethionine synthetase: metK (LOY40_27055).
- Nicotinamide => Nicotinate. Nicotinamide + H2O <=> Nicotinate + Ammonia (R01268, EC 3.5.1.19). Catalysed by nicotinamidase/pyrazinamidase: pncA (LOY40_10835), LOY40_29130.
- Nicotinate => Nicotinate D-ribonucleotide. Nicotinate D-ribonucleotide + Diphosphate + ADP + Orthophosphate <=> Nicotinate + 5-Phospho-alpha-D-ribose 1-diphosphate + ATP + H2O + H+ (R01724, EC 6.3.4.21). Catalysed by nicotinate phosphoribosyltransferase: pncB (LOY40_03075), pncB (LOY40_29125).
- Cob(I)alamin => Cobamide coenzyme. ATP + Cob(I)alamin <=> Triphosphate + Cobamide coenzyme (R01492, EC 2.5.1.17). Catalysed by cob(I)alamin adenosyltransferase: LOY40_05925; cob(I)alamin adenosyltransferase: cobO.
- Pyridoxine <=> Pyridoxine phosphate. ATP + Pyridoxine <=> ADP + Pyridoxine phosphate (R01909, EC 2.7.1.35). Catalysed by pyridoxine kinase: pdxY.
- 3-(4-Hydroxyphenyl)pyruvate => Homogentisate. 3-(4-Hydroxyphenyl)pyruvate + Oxygen <=> Homogentisate + CO2 (R02521, EC 1.13.11.27). Catalysed by 4-hydroxyphenylpyruvate dioxygenase: hppD (LOY40_11340).
- L-Cysteine => [Enzyme]-S-sulfanylcysteine. [Enzyme]-cysteine + L-Cysteine <=> [Enzyme]-S-sulfanylcysteine + L-Alanine (R07460, EC 2.8.1.7). Catalysed by cysteine desulfurase: LOY40_08850, LOY40_23695.
- Reduced FMN => Dimethylbenzimidazole. Reduced FMN + Oxygen <=> Dimethylbenzimidazole + D-Erythrose 4-phosphate + H2O (R09083, EC 1.13.11.79). Catalysed by 5,6-dimethylbenzimidazole synthase: bluB (LOY40_07030).
- 7,8-Dihydrobiopterin => Tetrahydrobiopterin. Tetrahydrobiopterin + NADP+ <=> 7,8-Dihydrobiopterin + NADPH + H+ (R11765, EC 1.5.1.3). Catalysed by dihydrofolate reductase: LOY40_27510.
- THF-polyglutamate <=> THF-polyglutamate. ATP + THF-polyglutamate(n) + L-Glutamate <=> ADP + Orthophosphate + THF-polyglutamate(n+1) (R04241, EC 6.3.2.17). Catalysed by dihydrofolate synthase / folylpolyglutamate synthase: folC.

Other genes on the map:
- LOY40_13875: SCP2 sterol-binding domain-containing protein [K24843]

Modules complete in this genome:
- Riboflavin biosynthesis, plants and bacteria, GTP => riboflavin/FMN/FAD (M00125)
- Tetrahydrofolate biosynthesis, GTP => THF (M00126)
- Adenine ribonucleotide biosynthesis, IMP => ADP,ATP (M00049)
- Pyrimidine ribonucleotide biosynthesis, UMP => UDP/UTP,CDP/CTP (M00052)
- NAD biosynthesis, aspartate => quinolinate => NAD (M00115)
- Ubiquinone biosynthesis, prokaryotes, chorismate (+ polyprenyl-PP) => ubiquinol (M00117)
- Glutathione biosynthesis, glutamate => glutathione (M00118)
- Pantothenate biosynthesis, valine/L-aspartate => pantothenate (M00119)
- Coenzyme A biosynthesis, pantothenate => CoA (M00120)
- Cobalamin biosynthesis, cobyrinate a,c-diamide => cobalamin (M00122)
- Biotin biosynthesis, pimeloyl-ACP/CoA => biotin (M00123)
- Pyridoxal phosphate biosynthesis, erythrose-4P => pyridoxal-P (M00124)
- Pimeloyl-ACP biosynthesis, BioC-BioH pathway, malonyl-ACP => pimeloyl-ACP (M00572)
- Lipoic acid biosynthesis, plants and bacteria, octanoyl-ACP => dihydrolipoyl-E2/H (M00881)
- Molybdenum cofactor biosynthesis, GTP => molybdenum cofactor (M00880)
- Ubiquinone biosynthesis, O2-independent, prokaryotes, chorismate (+ polyprenyl-PP) => ubiquinol (M00989)
